Thalassiosira pseudonana CCMP 1335, acclimated to 200 umol photons m-2 s-1 (jzavorskas/GCB_Diatom): Cofactor biosynthesis: Carnitine biosynthesis
Organism: Thalassiosira pseudonana
6 reactions and 10 genes.

- 2-Oxoglutarate + Oxygen + N6,N6,N6-Trimethyl-L-lysine -> CO2 + Succinate + 3-Hydroxy-N6,N6,N6-trimethyl-L-lysine in the mitochondria. Trimethyl lysine dioxygenase (EC 1.14.11.8), encoded by G_Thaps3a_6667. KEGG: R03451
BIOCYC: TRIMETHYLLYSINE-DIOXYGENASE-RXN
MNXR: MNXR5104
- 3-Hydroxy-N6,N6,N6-trimethyl-L-lysine -> Glycine + 4-Trimethylammoniobutanal in the cytosol. 3-hydroxy-trimethyl lysine aldolase (EC 4.1.2.-), encoded by G_Thaps3a_33203. KEGG: R03284
BIOCYC: RXN-9896
MNXR: MNXR2620
- H2O + NAD+ + 4-Trimethylammoniobutanal -> 2 H+ + NADH + Gamma-Butyrobetaine in the cytosol. Trimethylammoniobutanal dehydrogenase (EC 1.2.3.1), encoded by G_Thaps3a_38066 or G_Thaps3a_25016. KEGG: R03283
BIOCYC: 1.2.1.47-RXN
MNXR: MNXR6959
- 2-Oxoglutarate + Oxygen + Gamma-Butyrobetaine -> CO2 + Succinate + L-Carnitine in the cytosol. Gamma-butyrobetaine dioxygenase (EC 1.14.11.1), encoded by G_Thaps3a_265329 or G_Thaps3a_21191_2252 or G_Thaps3a_268207 or G_Thaps3a_255566 or G_Thaps3a_261276. KEGG: R02397
MNXR: MNXR84942
- L-Carnitinyl-CoA <-> H2O + Crotonobetainyl-CoA in the peroxisome. Carnityl-CoA dehydratase (EC 4.2.1.149), encoded by G_Thaps3a_23348.
- L-Lysine + 3 S-Adenosyl-L-methionine -> 3 H+ + 3 S-Adenosyl-L-homocysteine + N6,N6,N6-Trimethyl-L-lysine in the cytosol. Trimethyl lysine methyltransferase, no gene assigned.